testTissueModel (opencobra/cobratoolbox): Oxidative Phosphorylation (part 2 of 3)
Organism: Homo sapiens
6 reactions and 92 genes.

reaction | equation | compartment | EC | gene rule | PMID
(continued) ATP5ME and ATP5PB or ATP5MG and NSF and ATP5PD and ATP5PB and ATP5PF and ATP5MF and ATP5MC3 and ATP5ME or ATP5MG and ATP5MC2 and NSF and ATP5PD and ATP5PF and ATP5MF and ATP5ME and ATP5PB or ATP5MG and NSF and ATP5PD and ATP5MF and ATP5PF and ATP5ME and ATP5MC3 and ATP5PB or NSF and ATP5MF and ATP5PB and ATP5PD and ATP5PF and ATP5ME and ATP5MC1 and ATP5MG or ATP5MC3 and NSF and ATP5PF and ATP5PD and ATP5PB and ATP5ME and ATP5MG and ATP5MF or ATP5MC2 and NSF and ATP5PD and ATP5ME and ATP5PB and ATP5MG and ATP5MF and ATP5PF or NSF and ATP5PD and ATP5PB and ATP5ME and ATP5MG and ATP5MF and ATP5PF and ATP5MC3 or ATP5MG and NSF and ATP5MC1 and ATP5MF and ATP5PD and ATP5PB and ATP5PF and ATP5ME or ATP5MC2 and NSF and ATP5PD and ATP5PB and ATP5ME and ATP5MG and ATP5MF and ATP5PF or ATP5MG and NSF and ATP5PB and ATP5PF and ATP5PD and ATP5MF and ATP5ME and ATP5MC1 or ATP5MG and ATP5MC3 and NSF and ATP5PD and ATP5PB and ATP5MF and ATP5PF and ATP5ME or NSF and ATP5PF and ATP5MF and ATP5PD and ATP5PB and ATP5ME and ATP5MG and ATP5MC2 or NSF and ATP5PF and ATP5PD and ATP5ME and ATP5PB and ATP5MG and ATP5MC3 and ATP5MF or ATP5MG and NSF and ATP5PD and ATP5MC1 and ATP5PF and ATP5MF and ATP5ME and ATP5PB or NSF and ATP5MF and ATP5PB and ATP5PD and ATP5PF and ATP5ME and ATP5MC3 and ATP5MG or ATP5MG and NSF and ATP5PD and ATP5PB and ATP5MF and ATP5PF and ATP5ME and ATP5MC3 or ATP5MC2 and NSF and ATP5PD and ATP5PB and ATP5PF and ATP5ME and ATP5MG and ATP5MF or ATP5MG and NSF and ATP5MC1 and ATP5PD and ATP5MF and ATP5PF and ATP5ME and ATP5PB or NSF and ATP5MF and ATP5PD and ATP5ME and ATP5PB and ATP5MG and ATP5MC2 and ATP5PF or NSF and ATP5PD and ATP5ME and ATP5PB and ATP5MG and ATP5MF and ATP5PF and ATP5MC3 or NSF and ATP5PF and ATP5MF and ATP5PD and ATP5ME and ATP5PB and ATP5MG and ATP5MC3 or ATP5MG and ATP5PD and NSF and ATP5PB and ATP5MF and ATP5PF and ATP5MC1 and ATP5ME or ATP5MG and NSF and ATP5PD and ATP5MF and ATP5PB and ATP5PF and ATP5ME and ATP5MC1 or ATP5MG and NSF and ATP5MC1 and ATP5PB and ATP5MF and ATP5PD and ATP5PF and ATP5ME or ATP5MG and ATP5MC2 and NSF and ATP5PD and ATP5PB and ATP5PF and ATP5MF and ATP5ME or NSF and ATP5PF and ATP5PD and ATP5ME and ATP5MC3 and ATP5PB and ATP5MG and ATP5MF or NSF and ATP5PD and ATP5PB and ATP5ME and ATP5MC1 and ATP5MG and ATP5MF and ATP5PF or ATP5MC2 and NSF and ATP5PB and ATP5PD and ATP5ME and ATP5MG and ATP5PF and ATP5MF or NSF and ATP5PF and ATP5MF and ATP5PD and ATP5ME and ATP5PB and ATP5MG and ATP5MC2 or ATP5MC2 and NSF and ATP5PD and ATP5PB and ATP5ME and ATP5MG and ATP5PF and ATP5MF or ATP5MG and ATP5MC3 and NSF and ATP5PD and ATP5MF and ATP5PB and ATP5PF and ATP5ME or NSF and ATP5PB and ATP5PD and ATP5PF and ATP5ME and ATP5MG and ATP5MC3 and ATP5MF or ATP5MG and NSF and ATP5PD and ATP5PB and ATP5MF and ATP5PF and ATP5MC3 and ATP5ME or ATP5MG and NSF and ATP5PD and ATP5MF and ATP5PB and ATP5PF and ATP5ME and ATP5MC3 or NSF and ATP5PF and ATP5PB and ATP5PD and ATP5ME and ATP5MG and ATP5MC2 and ATP5MF or ATP5MC3 and NSF and ATP5PD and ATP5ME and ATP5PB and ATP5MG and ATP5MF and ATP5PF or ATP5MG and NSF and ATP5PD and ATP5MC1 and ATP5PB and ATP5MF and ATP5PF and ATP5ME or NSF and ATP5PD and ATP5PF and ATP5ME and ATP5PB and ATP5MG and ATP5MC2 and ATP5MF or ATP5MG and NSF and ATP5PD and ATP5MF and ATP5PB and ATP5MC2 and ATP5PF and ATP5ME or ATP5MC3 and NSF and ATP5PB and ATP5PD and ATP5ME and ATP5MG and ATP5PF and ATP5MF or ATP5MC3 and NSF and ATP5PD and ATP5ME and ATP5PB and ATP5MG and ATP5MF and ATP5PF or ATP5MG and NSF and ATP5PD and ATP5MF and ATP5MC2 and ATP5PF and ATP5ME and ATP5PB or NSF and ATP5MF and ATP5PD and ATP5ME and ATP5MC1 and ATP5PB and ATP5MG and ATP5PF or ATP5MG and NSF and ATP5PD and ATP5MC1 and ATP5MF and ATP5PF and ATP5ME and ATP5PB or ATP5MG and NSF and ATP5PD and ATP5PF and ATP5MF and ATP5ME and ATP5MC1 and ATP5PB or ATP5MC2 and NSF and ATP5PD and ATP5ME and ATP5PB and ATP5MG and ATP5MF and ATP5PF or NSF and ATP5PD and ATP5ME and ATP5MC3 and ATP5PB and ATP5MG and ATP5MF and ATP5PF or ATP5MG and NSF and ATP5PD and ATP5MF and ATP5PF and ATP5ME and ATP5MC3 and ATP5PB or ATP5MG and NSF and ATP5PD and ATP5MC2 and ATP5PB and ATP5MF and ATP5PF and ATP5ME or ATP5MG and NSF and ATP5PD and ATP5MF and ATP5PB and ATP5PF and ATP5MC3 and ATP5ME or ATP5MG and NSF and ATP5PD and ATP5PB and ATP5MF and ATP5MC3 and ATP5PF and ATP5ME or ATP5MG and ATP5MC2 and NSF and ATP5PD and ATP5MF and ATP5PF and ATP5ME and ATP5PB or ATP5MC3 and NSF and ATP5MF and ATP5PB and ATP5PD and ATP5ME and ATP5MG and ATP5PF or NSF and ATP5PD and ATP5PB and ATP5ME and ATP5MC3 and ATP5MG and ATP5MF and ATP5PF or ATP5MG and ATP5MC2 and NSF and ATP5PD and ATP5MF and ATP5PF and ATP5ME and ATP5PB or ATP5MG and NSF and ATP5PD and ATP5MC1 and ATP5PF and ATP5PB and ATP5MF and ATP5ME or NSF and ATP5MF and ATP5PB and ATP5PD and ATP5ME and ATP5MG and ATP5PF and ATP5MC3 or ATP5MG and NSF and ATP5PD and ATP5MF and ATP5PB and ATP5PF and ATP5MC3 and ATP5ME or ATP5MG and NSF and ATP5PD and ATP5PB and ATP5PF and ATP5MF and ATP5ME and ATP5MC1 or ATP5MG and NSF and ATP5PD and ATP5MC1 and ATP5MF and ATP5PB and ATP5PF and ATP5ME or ATP5MG and NSF and ATP5MC1 and ATP5MF and ATP5PD and ATP5PB and ATP5PF and ATP5ME or NSF and ATP5PB and ATP5PD and ATP5ME and ATP5MG and ATP5MF and ATP5MC3 and ATP5PF or NSF and ATP5PB and ATP5PD and ATP5ME and ATP5MG and ATP5MC2 and ATP5MF and ATP5PF or ATP5MG and NSF and ATP5PD and ATP5MF and ATP5MC2 and ATP5PF and ATP5ME and ATP5PB or ATP5MG and NSF and ATP5PD and ATP5MC1 and ATP5PF and ATP5PB and ATP5MF and ATP5ME or ATP5MG and NSF and ATP5PD and ATP5MF and ATP5PB and ATP5PF and ATP5ME and ATP5MC3 or NSF and ATP5PD and ATP5PB and ATP5ME and ATP5MG and ATP5MC2 and ATP5MF and ATP5PF or NSF and ATP5PD and ATP5PB and ATP5ME and ATP5MC3 and ATP5MG and ATP5MF and ATP5PF or NSF and ATP5PD and ATP5PB and ATP5ME and ATP5MC3 and ATP5MG and ATP5MF and ATP5PF or NSF and ATP5PF and ATP5PD and ATP5PB and ATP5ME and ATP5MG and ATP5MC2 and ATP5MF or ATP5MG and ATP5MC3 and NSF and ATP5PD and ATP5MF and ATP5PB and ATP5PF and ATP5ME or ATP5MG and ATP5MC2 and NSF and ATP5PD and ATP5MF and ATP5PF and ATP5ME and ATP5PB or NSF and ATP5PD and ATP5PF and ATP5ME and ATP5PB and ATP5MG and ATP5MC3 and ATP5MF or ATP5MG and NSF and ATP5PD and ATP5MF and ATP5PB and ATP5PF and ATP5ME and ATP5MC1 or ATP5MG and ATP5MC2 and NSF and ATP5PD and ATP5PF and ATP5PB and ATP5MF and ATP5ME or ATP5MC2 and NSF and ATP5PB and ATP5PD and ATP5ME and ATP5MG and ATP5MF and ATP5PF or NSF and ATP5PB and ATP5PD and ATP5ME and ATP5MG and ATP5MF and ATP5MC3 and ATP5PF or NSF and ATP5PD and ATP5ME and ATP5PB and ATP5MG and ATP5MF and ATP5MC3 and ATP5PF or ATP5MG and ATP5MC2 and NSF and ATP5PD and ATP5PB and ATP5MF and ATP5PF and ATP5ME or ATP5MG and NSF and ATP5MC1 and ATP5PD and ATP5PF and ATP5MF and ATP5ME and ATP5PB or NSF and ATP5PB and ATP5PD and ATP5ME and ATP5MC3 and ATP5MG and ATP5MF and ATP5PF or NSF and ATP5PD and ATP5ME and ATP5PB and ATP5MG and ATP5MC2 and ATP5PF and ATP5MF or ATP5MG and NSF and ATP5PD and ATP5MC1 and ATP5PF and ATP5MF and ATP5ME and ATP5PB or ATP5MC3 and NSF and ATP5MF and ATP5PD and ATP5PB and ATP5ME and ATP5MG and ATP5PF or NSF and ATP5MF and ATP5PD and ATP5ME and ATP5PB and ATP5MG and ATP5MC2 and ATP5PF or ATP5MG and NSF and ATP5PD and ATP5MF and ATP5PF and ATP5MC3 and ATP5ME and ATP5PB or ATP5MC3 and NSF and ATP5PD and ATP5PB and ATP5ME and ATP5MG and ATP5MF and ATP5PF or NSF and ATP5MF and ATP5PB and ATP5PD and ATP5ME and ATP5MC1 and ATP5MG and ATP5PF or NSF and ATP5MF and ATP5PB and ATP5PD and ATP5ME and ATP5MG and ATP5MC2 and ATP5PF or ATP5MC3 and NSF and ATP5PD and ATP5ME and ATP5PB and ATP5MG and ATP5PF and ATP5MF or ATP5MC2 and NSF and ATP5PD and ATP5ME and ATP5PB and ATP5MG and ATP5MF and ATP5PF or ATP5MG and NSF and ATP5PD and ATP5MC1 and ATP5PF and ATP5MF and ATP5PB and ATP5ME or ATP5MG and NSF and ATP5PD and ATP5MC1 and ATP5PB and ATP5PF and ATP5MF and ATP5ME or NSF and ATP5PB and ATP5PD and ATP5ME and ATP5MC1 and ATP5MG and ATP5MF and ATP5PF or ATP5MG and NSF and ATP5PD and ATP5PF and ATP5MF and ATP5MC3 and ATP5ME and ATP5PB or ATP5MG and NSF and ATP5PD and ATP5PB and ATP5PF and ATP5MF and ATP5MC3 and ATP5ME or ATP5MG and NSF and ATP5PD and ATP5PB and ATP5PF and ATP5MF and ATP5MC3 and ATP5ME or ATP5MG and NSF and ATP5PD and ATP5MC1 and ATP5PF and ATP5MF and ATP5ME and ATP5PB or ATP5MG and NSF and ATP5PD and ATP5MF and ATP5PB and ATP5PF and ATP5ME and ATP5MC1 or ATP5MG and NSF and ATP5PD and ATP5MF and ATP5PB and ATP5PF and ATP5ME and ATP5MC1 or NSF and ATP5PB and ATP5PD and ATP5PF and ATP5ME and ATP5MC3 and ATP5MG and ATP5MF or ATP5MG and ATP5MC2 and NSF and ATP5PD and ATP5PB and ATP5MF and ATP5PF and ATP5ME or ATP5MG and NSF and ATP5PD and ATP5MC2 and ATP5PB and ATP5PF and ATP5MF and ATP5ME or ATP5MG and ATP5MC3 and NSF and ATP5PD and ATP5PB and ATP5PF and ATP5MF and ATP5ME or ATP5MG and ATP5MC2 and NSF and ATP5PD and ATP5MF and ATP5PB and ATP5PF and ATP5ME or ATP5MG and NSF and ATP5PD and ATP5PF and ATP5MC2 and ATP5MF and ATP5ME and ATP5PB or ATP5MG and NSF and ATP5PD and ATP5PB and ATP5PF and ATP5MF and ATP5MC3 and ATP5ME or NSF and ATP5MF and ATP5PD and ATP5ME and ATP5MC3 and ATP5PB and ATP5MG and ATP5PF or ATP5MG and NSF and ATP5MC1 and ATP5PF and ATP5PB and ATP5MF and ATP5PD and ATP5ME or ATP5MG and ATP5MC3 and NSF and ATP5PD and ATP5PF and ATP5MF and ATP5PB and ATP5ME or NSF and ATP5PF and ATP5PD and ATP5PB and ATP5ME and ATP5MG and ATP5MC3 and ATP5MF or ATP5MG and NSF and ATP5PD and ATP5MC1 and ATP5PF and ATP5MF and ATP5PB and ATP5ME or ATP5MG and ATP5MC2 and NSF and ATP5PD and ATP5PB and ATP5PF and ATP5MF and ATP5ME or ATP5MG and NSF and ATP5MC1 and ATP5PB and ATP5MF and ATP5PD and ATP5PF and ATP5ME or ATP5MG and NSF and ATP5MC1 and ATP5MF and ATP5PD and ATP5PB and ATP5PF and ATP5ME or ATP5MG and NSF and ATP5PD and ATP5PB and ATP5PF and ATP5MF and ATP5ME and ATP5MC1 or ATP5MG and NSF and ATP5PD and ATP5MC1 and ATP5PF and ATP5MF and ATP5PB and ATP5ME or NSF and ATP5PB and ATP5PD and ATP5ME and ATP5MC3 and ATP5MG and ATP5MF and ATP5PF or ATP5MG and NSF and ATP5PD and ATP5MC1 and ATP5PB and ATP5PF and ATP5MF and ATP5ME or NSF and ATP5MF and ATP5PD and ATP5PB and ATP5ME and ATP5MC3 and ATP5MG and ATP5PF or ATP5MG and ATP5MC2 and NSF and ATP5PD and ATP5MF and ATP5PB and ATP5PF and ATP5ME or NSF and ATP5PF and ATP5PB and ATP5PD and ATP5ME and ATP5MG and ATP5MC3 and ATP5MF or ATP5MC2 and NSF and ATP5PB and ATP5PD and ATP5ME and ATP5MG and ATP5MF and ATP5PF or ATP5MG and NSF and ATP5PD and ATP5MF and ATP5PF and ATP5ME and ATP5MC1 and ATP5PB or NSF and ATP5PF and ATP5PD and ATP5ME and ATP5MC1 and ATP5PB and ATP5MG and ATP5MF or ATP5MG and NSF and ATP5PD and ATP5MC1 and ATP5PB and ATP5MF and ATP5PF and ATP5ME or ATP5MG and ATP5MC2 and NSF and ATP5PD and ATP5PF and ATP5MF and ATP5ME and ATP5PB or NSF and ATP5PB and ATP5PD and ATP5ME and ATP5MG and ATP5MC2 and ATP5MF and ATP5PF or ATP5MG and NSF and ATP5PD and ATP5MF and ATP5PB and ATP5PF and ATP5ME and ATP5MC3 or ATP5MC3 and NSF and ATP5PF and ATP5PD and ATP5ME and ATP5PB and ATP5MG and ATP5MF or ATP5MC3 and NSF and ATP5PF and ATP5PB and ATP5PD and ATP5ME and ATP5MG and ATP5MF or ATP5MG and NSF and ATP5PD and ATP5PB and ATP5PF and ATP5MF and ATP5ME and ATP5MC1 or ATP5MG and NSF and ATP5PD and ATP5PB and ATP5MF and ATP5MC3 and ATP5PF and ATP5ME or ATP5MG and NSF and ATP5MC1 and ATP5MF and ATP5PB and ATP5PD and ATP5PF and ATP5ME or ATP5MG and NSF and ATP5MC1 and ATP5MF and ATP5PD and ATP5PB and ATP5PF and ATP5ME or ATP5MG and NSF and ATP5PD and ATP5PF and ATP5MF and ATP5MC2 and ATP5ME and ATP5PB or ATP5MG and NSF and ATP5PD and ATP5MF and ATP5MC2 and ATP5PB and ATP5PF and ATP5ME or NSF and ATP5PD and ATP5PB and ATP5ME and ATP5MG and ATP5MC2 and ATP5MF and ATP5PF or ATP5MC3 and NSF and ATP5PD and ATP5ME and ATP5PB and ATP5MG and ATP5MF and ATP5PF or ATP5MC3 and NSF and ATP5PB and ATP5PD and ATP5PF and ATP5ME and ATP5MG and ATP5MF or NSF and ATP5PF and ATP5PD and ATP5ME and ATP5PB and ATP5MG and ATP5MF and ATP5MC3 or ATP5MG and NSF and ATP5PD and ATP5PB and ATP5MF and ATP5PF and ATP5MC3 and ATP5ME or ATP5MC3 and NSF and ATP5PD and ATP5PB and ATP5ME and ATP5MG and ATP5MF and ATP5PF or ATP5MG and NSF and ATP5PD and ATP5MF and ATP5PF and ATP5ME and ATP5MC1 and ATP5PB or ATP5MC2 and NSF and ATP5MF and ATP5PD and ATP5ME and ATP5PB and ATP5MG and ATP5PF or NSF and ATP5PD and ATP5ME and ATP5MC3 and ATP5PB and ATP5MG and ATP5MF and ATP5PF or ATP5MG and NSF and ATP5PD and ATP5MC1 and ATP5PB and ATP5PF and ATP5MF and ATP5ME or ATP5MG and NSF and ATP5PD and ATP5PF and ATP5MF and ATP5ME and ATP5MC3 and ATP5PB or NSF and ATP5MF and ATP5PD and ATP5PF and ATP5ME and ATP5MC3 and ATP5PB and ATP5MG or NSF and ATP5PF and ATP5PD and ATP5PB and ATP5ME and ATP5MC3 and ATP5MG and ATP5MF or NSF and ATP5PD and ATP5ME and ATP5MC3 and ATP5PB and ATP5MG and ATP5PF and ATP5MF or ATP5MG and NSF and ATP5PD and ATP5MF and ATP5PB and ATP5PF and ATP5ME and ATP5MC3 or NSF and ATP5PD and ATP5ME and ATP5PB and ATP5MG and ATP5MC2 and ATP5MF and ATP5PF or ATP5MG and NSF and ATP5PD and ATP5MF and ATP5PF and ATP5ME and ATP5MC1 and ATP5PB or NSF and ATP5PD and ATP5PB and ATP5ME and ATP5MG and ATP5MC2 and ATP5MF and ATP5PF or ATP5MG and ATP5MC3 and NSF and ATP5PD and ATP5PB and ATP5MF and ATP5PF and ATP5ME or ATP5MG and NSF and ATP5PD and ATP5PF and ATP5PB and ATP5MF and ATP5ME and ATP5MC1 or ATP5MC3 and NSF and ATP5PD and ATP5PB and ATP5ME and ATP5MG and ATP5PF and ATP5MF or ATP5MG and ATP5MC3 and NSF and ATP5PD and ATP5MF and ATP5PB and ATP5PF and ATP5ME or ATP5MG and NSF and ATP5PD and ATP5MC2 and ATP5PF and ATP5MF and ATP5ME and ATP5PB or ATP5MG and NSF and ATP5PD and ATP5MC1 and ATP5MF and ATP5PF and ATP5ME and ATP5PB or NSF and ATP5PF and ATP5PB and ATP5PD and ATP5ME and ATP5MC3 and ATP5MG and ATP5MF or ATP5MC3 and NSF and ATP5PF and ATP5MF and ATP5PD and ATP5PB and ATP5ME and ATP5MG or ATP5MG and NSF and ATP5PD and ATP5PF and ATP5PB and ATP5MF and ATP5MC3 and ATP5ME or ATP5MC2 and NSF and ATP5PF and ATP5PB and ATP5PD and ATP5ME and ATP5MG and ATP5MF or ATP5MG and ATP5MC2 and NSF and ATP5PD and ATP5PB and ATP5MF and ATP5PF and ATP5ME or NSF and ATP5PF and ATP5PD and ATP5PB and ATP5ME and ATP5MC3 and ATP5MG and ATP5MF or ATP5MG and NSF and ATP5PD and ATP5MF and ATP5PB and ATP5PF and ATP5ME and ATP5MC3 or NSF and ATP5PF and ATP5PD and ATP5ME and ATP5MC1 and ATP5PB and ATP5MG and ATP5MF or ATP5MG and ATP5MC3 and NSF and ATP5PD and ATP5PF and ATP5PB and ATP5MF and ATP5ME or ATP5MG and NSF and ATP5PD and ATP5MC2 and ATP5PB and ATP5PF and ATP5MF and ATP5ME or ATP5MG and NSF and ATP5PD and ATP5MF and ATP5PF and ATP5ME and ATP5MC3 and ATP5PB or ATP5MG and NSF and ATP5PD and ATP5MC1 and ATP5MF and ATP5PF and ATP5ME and ATP5PB or ATP5MG and ATP5MC2 and NSF and ATP5PD and ATP5PF and ATP5MF and ATP5ME and ATP5PB or NSF and ATP5PD and ATP5PB and ATP5ME and ATP5MC1 and ATP5MG and ATP5MF and ATP5PF or NSF and ATP5PF and ATP5PD and ATP5ME and ATP5PB and ATP5MG and ATP5MC2 and ATP5MF or ATP5MG and NSF and ATP5PD and ATP5PB and ATP5MF and ATP5MC2 and ATP5PF and ATP5ME or ATP5MG and ATP5MC2 and NSF and ATP5PD and ATP5MF and ATP5PB and ATP5PF and ATP5ME or ATP5MG and NSF and ATP5PD and ATP5PB and ATP5MF and ATP5PF and ATP5MC3 and ATP5ME or ATP5MC3 and NSF and ATP5PF and ATP5MF and ATP5PD and ATP5ME and ATP5PB and ATP5MG or ATP5MG and NSF and ATP5PD and ATP5MC1 and ATP5PB and ATP5PF and ATP5MF and ATP5ME or ATP5MG and NSF and ATP5PD and ATP5PB and ATP5MF and ATP5PF and ATP5ME and ATP5MC1 or NSF and ATP5PB and ATP5ME and ATP5MC3 and ATP5MG and ATP5PD and ATP5MF and ATP5PF or ATP5MG and NSF and ATP5PD and ATP5MF and ATP5PB and ATP5MC2 and ATP5PF and ATP5ME or ATP5MC2 and NSF and ATP5MF and ATP5PD and ATP5PB and ATP5ME and ATP5MG and ATP5PF or NSF and ATP5PD and ATP5ME and ATP5PB and ATP5MG and ATP5MC2 and ATP5MF and ATP5PF or ATP5MG and ATP5MC2 and NSF and ATP5PD and ATP5MF and ATP5PF and ATP5ME and ATP5PB or ATP5MG and NSF and ATP5PD and ATP5PB and ATP5MF and ATP5PF and ATP5ME and ATP5MC3 or NSF and ATP5PD and ATP5ME and ATP5PB and ATP5MG and ATP5MC3 and ATP5MF and ATP5PF or NSF and ATP5MF and ATP5PD and ATP5ME and ATP5MC3 and ATP5PB and ATP5MG and ATP5PF or ATP5MG and NSF and ATP5PD and ATP5MF and ATP5MC2 and ATP5PF and ATP5ME and ATP5PB or NSF and ATP5PD and ATP5PF and ATP5ME and ATP5MC1 and ATP5PB and ATP5MG and ATP5MF or ATP5MG and ATP5MC3 and NSF and ATP5PD and ATP5MF and ATP5PB and ATP5PF and ATP5ME or ATP5MG and ATP5MC2 and NSF and ATP5PD and ATP5PF and ATP5PB and ATP5MF and ATP5ME or NSF and ATP5PF and ATP5PB and ATP5PD and ATP5ME and ATP5MG and ATP5MC2 and ATP5MF or ATP5MG and NSF and ATP5PD and ATP5PF and ATP5PB and ATP5MF and ATP5ME and ATP5MC3 or ATP5MG and ATP5MC3 and NSF and ATP5PD and ATP5PB and ATP5PF and ATP5MF and ATP5ME or ATP5MG and ATP5MC3 and NSF and ATP5PD and ATP5PF and ATP5MF and ATP5PB and ATP5ME or ATP5MC2 and NSF and ATP5PD and ATP5PF and ATP5ME and ATP5PB and ATP5MG and ATP5MF or ATP5MG and NSF and ATP5PD and ATP5PB and ATP5MF and ATP5MC3 and ATP5PF and ATP5ME or ATP5MG and ATP5MC2 and NSF and ATP5PD and ATP5PF and ATP5PB and ATP5MF and ATP5ME or NSF and ATP5PF and ATP5PD and ATP5ME and ATP5MC3 and ATP5PB and ATP5MG and ATP5MF or ATP5MG and ATP5MC3 and NSF and ATP5MF and ATP5PD and ATP5PB and ATP5PF and ATP5ME or NSF and ATP5PF and ATP5PD and ATP5PB and ATP5ME and ATP5MG and ATP5MC2 and ATP5MF or ATP5MG and NSF and ATP5PD and ATP5PB and ATP5PF and ATP5MF and ATP5ME and ATP5MC3 or ATP5MG and NSF and ATP5PD and ATP5MF and ATP5MC3 and ATP5PF and ATP5ME and ATP5PB or ATP5MG and NSF and ATP5MC1 and ATP5MF and ATP5PD and ATP5PF and ATP5ME and ATP5PB or ATP5MG and NSF and ATP5MC1 and ATP5PB and ATP5PD and ATP5PF and ATP5MF and ATP5ME or ATP5MG and ATP5MC3 and NSF and ATP5PD and ATP5PB and ATP5MF and ATP5PF and ATP5ME or ATP5MC2 and NSF and ATP5PD and ATP5PB and ATP5ME and ATP5MG and ATP5MF and ATP5PF or ATP5MC2 and NSF and ATP5PD and ATP5PB and ATP5ME and ATP5MG and ATP5MF and ATP5PF or ATP5MC2 and NSF and ATP5PF and ATP5PB and ATP5PD and ATP5ME and ATP5MG and ATP5MF or ATP5MG and NSF and ATP5MC1 and ATP5PF and ATP5PB and ATP5PD and ATP5MF and ATP5ME or NSF and ATP5PD and ATP5PB and ATP5ME and ATP5MG and ATP5MC3 and ATP5MF and ATP5PF or ATP5MG and NSF and ATP5PD and ATP5PF and ATP5PB and ATP5MC2 and ATP5MF and ATP5ME or ATP5MG and NSF and ATP5PD and ATP5PF and ATP5PB and ATP5MF and ATP5MC3 and ATP5ME or ATP5MG and ATP5MC3 and NSF and ATP5PD and ATP5PF and ATP5MF and ATP5ME and ATP5PB or NSF and ATP5PB and ATP5PD and ATP5ME and ATP5MC1 and ATP5MG and ATP5MF and ATP5PF or NSF and ATP5PB and ATP5PD and ATP5ME and ATP5MC1 and ATP5MG and ATP5MF and ATP5PF or ATP5MC3 and NSF and ATP5PB and ATP5PD and ATP5PF and ATP5ME and ATP5MG and ATP5MF or ATP5MG and NSF and ATP5MC1 and ATP5MF and ATP5PD and ATP5PF and ATP5ME and ATP5PB or ATP5MG and NSF and ATP5MC1 and ATP5PB and ATP5MF and ATP5PD and ATP5PF and ATP5ME or NSF and ATP5PD and ATP5PB and ATP5PF and ATP5ME and ATP5MC1 and ATP5MG and ATP5MF or ATP5MG and ATP5MC3 and NSF and ATP5PD and ATP5MF and ATP5PF and ATP5ME and ATP5PB or ATP5MC3 and NSF and ATP5MF and ATP5PD and ATP5PB and ATP5PF and ATP5ME and ATP5MG or ATP5MG and ATP5MC2 and NSF and ATP5PD and ATP5MF and ATP5PB and ATP5PF and ATP5ME or NSF and ATP5PB and ATP5PD and ATP5ME and ATP5MG and ATP5MF and ATP5PF and ATP5MC3 or ATP5MG and ATP5MC3 and NSF and ATP5PD and ATP5MF and ATP5PF and ATP5ME and ATP5PB or ATP5MC2 and NSF and ATP5PD and ATP5ME and ATP5PB and ATP5MG and ATP5MF and ATP5PF or ATP5MG and NSF and ATP5PD and ATP5MF and ATP5PF and ATP5ME and ATP5MC3 and ATP5PB or NSF and ATP5PB and ATP5PD and ATP5PF and ATP5ME and ATP5MC3 and ATP5MG and ATP5MF or ATP5MG and NSF and ATP5PD and ATP5MF and ATP5PB and ATP5PF and ATP5ME and ATP5MC3 or ATP5MG and NSF and ATP5PD and ATP5MC1 and ATP5MF and ATP5PF and ATP5ME and ATP5PB or NSF and ATP5PD and ATP5PB and ATP5PF and ATP5ME and ATP5MC3 and ATP5MG and ATP5MF or ATP5MG and NSF and ATP5PD and ATP5MF and ATP5MC2 and ATP5PB and ATP5PF and ATP5ME or ATP5MG and NSF and ATP5PD and ATP5PF and ATP5MF and ATP5MC3 and ATP5ME and ATP5PB or ATP5MG and NSF and ATP5PD and ATP5PF and ATP5MF and ATP5ME and ATP5MC1 and ATP5PB or ATP5MG and NSF and ATP5PD and ATP5PB and ATP5MF and ATP5PF and ATP5ME and ATP5MC3 or ATP5MG and NSF and ATP5PD and ATP5MC1 and ATP5PB and ATP5MF and ATP5PF and ATP5ME or ATP5MG and ATP5MC3 and NSF and ATP5PD and ATP5PB and ATP5MF and ATP5PF and ATP5ME or ATP5MG and NSF and ATP5PD and ATP5PF and ATP5MF and ATP5ME and ATP5MC1 and ATP5PB or NSF and ATP5PD and ATP5ME and ATP5MC1 and ATP5PB and ATP5MG and ATP5MF and ATP5PF or NSF and ATP5PB and ATP5PD and ATP5ME and ATP5MC3 and ATP5MG and ATP5MF and ATP5PF or ATP5MC1 and NSF and ATP5PB and ATP5PF and ATP5MF and ATP5PD and ATP5ME and ATP5MG or NSF and ATP5PD and ATP5PB and ATP5ME and ATP5MC3 and ATP5MG and ATP5MF and ATP5PF or NSF and ATP5PB and ATP5PD and ATP5ME and ATP5MC1 and ATP5MG and ATP5MF and ATP5PF or NSF and ATP5PD and ATP5ME and ATP5MC3 and ATP5PB and ATP5MG and ATP5MF and ATP5PF or ATP5MG and NSF and ATP5PD and ATP5PF and ATP5PB and ATP5MF and ATP5MC2 and ATP5ME or ATP5MG and NSF and ATP5PD and ATP5MF and ATP5PF and ATP5ME and ATP5MC3 and ATP5PB or ATP5MG and NSF and ATP5PD and ATP5MC1 and ATP5PB and ATP5PF and ATP5MF and ATP5ME or ATP5MC2 and NSF and ATP5PF and ATP5PD and ATP5ME and ATP5PB and ATP5MG and ATP5MF or NSF and ATP5MF and ATP5PD and ATP5PB and ATP5ME and ATP5MC1 and ATP5MG and ATP5PF or ATP5MG and NSF and ATP5PD and ATP5MF and ATP5MC2 and ATP5PB and ATP5PF and ATP5ME or ATP5MG and NSF and ATP5PD and ATP5PB and ATP5PF and ATP5MF and ATP5ME and ATP5MC3 or NSF and ATP5PD and ATP5PB and ATP5ME and ATP5MC1 and ATP5MG and ATP5MF and ATP5PF or NSF and ATP5PF and ATP5MF and ATP5PD and ATP5PB and ATP5ME and ATP5MC1 and ATP5MG or ATP5MC3 and NSF and ATP5PB and ATP5PD and ATP5ME and ATP5MG and ATP5MF and ATP5PF or NSF and ATP5PB and ATP5PD and ATP5ME and ATP5MC3 and ATP5MG and ATP5MF and ATP5PF or ATP5MG and ATP5MC2 and NSF and ATP5PD and ATP5MF and ATP5PB and ATP5PF and ATP5ME or ATP5MC3 and NSF and ATP5PD and ATP5ME and ATP5PB and ATP5MG and ATP5MF and ATP5PF or ATP5MG and ATP5MC2 and NSF and ATP5PD and ATP5MF and ATP5PF and ATP5ME and ATP5PB or ATP5MG and NSF and ATP5PD and ATP5PB and ATP5MF and ATP5PF and ATP5ME and ATP5MC1 or ATP5MG and NSF and ATP5MC1 and ATP5PD and ATP5PB and ATP5MF and ATP5PF and ATP5ME or NSF and ATP5MF and ATP5PD and ATP5ME and ATP5MC1 and ATP5PB and ATP5MG and ATP5PF or ATP5MG and NSF and ATP5MC1 and ATP5PF and ATP5MF and ATP5PD and ATP5PB and ATP5ME or NSF and ATP5MF and ATP5PD and ATP5PB and ATP5PF and ATP5ME and ATP5MG and ATP5MC3 or NSF and ATP5PD and ATP5PF and ATP5ME and ATP5MC3 and ATP5PB and ATP5MG and ATP5MF or ATP5MG and NSF and ATP5PD and ATP5PB and ATP5MC2 and ATP5PF and ATP5MF and ATP5ME or ATP5MC3 and NSF and ATP5PD and ATP5ME and ATP5PB and ATP5MG and ATP5MF and ATP5PF or ATP5MG and ATP5MC2 and NSF and ATP5PD and ATP5MF and ATP5PF and ATP5ME and ATP5PB or ATP5MG and ATP5MC2 and NSF and ATP5PD and ATP5PB and ATP5MF and ATP5PF and ATP5ME or ATP5MG and NSF and ATP5PD and ATP5MF and ATP5PF and ATP5ME and ATP5MC1 and ATP5PB or ATP5MG and NSF and ATP5PD and ATP5PF and ATP5PB and ATP5MF and ATP5ME and ATP5MC3 or ATP5MG and NSF and ATP5PD and ATP5MC1 and ATP5MF and ATP5PB and ATP5PF and ATP5ME or NSF and ATP5PF and ATP5PD and ATP5PB and ATP5ME and ATP5MC1 and ATP5MG and ATP5MF or ATP5MG and NSF and ATP5PD and ATP5PF and ATP5MF and ATP5MC3 and ATP5ME and ATP5PB or ATP5MG and ATP5MC3 and NSF and ATP5PD and ATP5MF and ATP5PF and ATP5ME and ATP5PB or NSF and ATP5PB and ATP5PD and ATP5ME and ATP5MG and ATP5MC2 and ATP5PF and ATP5MF or ATP5MC2 and NSF and ATP5PF and ATP5PD and ATP5PB and ATP5ME and ATP5MG and ATP5MF or ATP5MG and ATP5MC2 and NSF and ATP5PD and ATP5MF and ATP5PB and ATP5PF and ATP5ME or NSF and ATP5PB and ATP5PF and ATP5ME and ATP5MG and ATP5PD and ATP5MF and ATP5MC3 or ATP5MG and NSF and ATP5PD and ATP5MC1 and ATP5MF and ATP5PF and ATP5ME and ATP5PB or ATP5MG and NSF and ATP5PD and ATP5MC1 and ATP5MF and ATP5PB and ATP5PF and ATP5ME or ATP5MG and NSF and ATP5PD and ATP5MF and ATP5MC2 and ATP5PF and ATP5ME and ATP5PB or ATP5MG and ATP5MC3 and NSF and ATP5PD and ATP5MF and ATP5PB and ATP5PF and ATP5ME or ATP5MG and NSF and ATP5PD and ATP5PF and ATP5MF and ATP5PB and ATP5MC2 and ATP5ME or ATP5MG and NSF and ATP5PD and ATP5MF and ATP5PF and ATP5ME and ATP5MC3 and ATP5PB or ATP5MG and NSF and ATP5MC1 and ATP5MF and ATP5PD and ATP5PF and ATP5ME and ATP5PB or NSF and ATP5PD and ATP5ME and ATP5MC1 and ATP5PB and ATP5MG and ATP5PF and ATP5MF or ATP5MG and NSF and ATP5PD and ATP5MF and ATP5PB and ATP5PF and ATP5ME and ATP5MC1 or ATP5MC3 and NSF and ATP5MF and ATP5PB and ATP5PD and ATP5ME and ATP5MG and ATP5PF or ATP5MG and NSF and ATP5PD and ATP5MF and ATP5PF and ATP5MC3 and ATP5ME and ATP5PB or ATP5MG and NSF and ATP5PD and ATP5MF and ATP5PB and ATP5PF and ATP5ME and ATP5MC3 or ATP5MG and ATP5MC2 and NSF and ATP5PD and ATP5MF and ATP5PF and ATP5ME and ATP5PB or ATP5MG and NSF and ATP5PD and ATP5MF and ATP5MC2 and ATP5PF and ATP5ME and ATP5PB or ATP5MC2 and NSF and ATP5PB and ATP5PD and ATP5PF and ATP5ME and ATP5MG and ATP5MF) | -
NADH2_u10m: NADH dehydrogenase, mitochondrial | 5 H+ [mitochondrion] + NADH [mitochondrion] + Ubiquinone-10 [mitochondrion] -> 4 H+ [cytosol] + NAD+ [mitochondrion] + Ubiquinol-10 [mitochondrion] | several | 1.6.99.3 | (NDUFB9) and (NDUFS2) and (NDUFS1) and (NDUFA12) and (NDUFA6) and (NDUFB3) and (NDUFB4) and (NDUFS6) and (NDUFA3) and (NDUFC2) and (NDUFA1) and (NDUFS7) and (NDUFS8) and (NDUFC1) and (NDUFV3) and (NDUFA10) and (NDUFS5) and (NDUFB10) and (MT-ND3) and (NDUFS3) and (TUSC3) and (MT-ND6) and (MT-ND4L) and (NDUFB6) and (NDUFB1) and (NDUFA7) and (NDUFV1) and (NDUFA5) and (MT-ND4) and (COXFA4) and (NDUFA13) and (NDUFB8) and (NDUFA9) and (NDUFB5) and (NDUFA11) and (NDUFS4) and (NDUFB7) and (MT-ND2) and (NDUFA2) and (NDUFA8) and (NDUFB2) and (NDUFAB1) and (MT-ND1) and (MT-ND5) and (NDUFV2) or (NDUFB9) and (NDUFS2) and (NDUFS1) and (NDUFA6) and (NDUFA12) and (NDUFB3) and (NDUFB4) and (NDUFS6) and (NDUFC2) and (NDUFA3) and (NDUFA1) and (NDUFS7) and (NDUFS8) and (NDUFB6) and (NDUFC1) and (NDUFA10) and (NDUFS5) and (NDUFB10) and (MT-ND3) and (TUSC3) and (NDUFS3) and (MT-ND6) and (MT-ND4L) and (NDUFB1) and (NDUFA7) and (NDUFV1) and (NDUFA5) and (MT-ND4) and (COXFA4) and (NDUFA13) and (NDUFB8) and (NDUFA9) and (NDUFA11) and (NDUFB5) and (NDUFS4) and (NDUFB7) and (MT-ND2) and (NDUFA2) and (NDUFA8) and (NDUFB2) and (NDUFAB1) and (MT-ND1) and (NDUFV3) and (NDUFV2) and (MT-ND5) or (NDUFB9) and (NDUFS2) and (NDUFS1) and (NDUFA6) and (NDUFA12) and (NDUFB3) and (NDUFB4) and (NDUFS6) and (NDUFC2) and (NDUFA3) and (NDUFA1) and (NDUFS7) and (NDUFS8) and (TUSC3) and (NDUFC1) and (NDUFA10) and (NDUFS5) and (MT-ND3) and (NDUFB10) and (NDUFS3) and (MT-ND6) and (NDUFB6) and (MT-ND4L) and (NDUFB1) and (NDUFA7) and (NDUFV1) and (NDUFA5) and (MT-ND4) and (COXFA4) and (NDUFA13) and (NDUFB8) and (NDUFA9) and (NDUFB5) and (NDUFA11) and (NDUFS4) and (NDUFB7) and (MT-ND2) and (NDUFA2) and (NDUFA8) and (NDUFB2) and (NDUFAB1) and (NDUFV3) and (MT-ND1) and (MT-ND5) and (NDUFV2) or (NDUFB9) and (NDUFS2) and (NDUFS1) and (NDUFA12) and (NDUFA6) and (NDUFB3) and (NDUFB4) and (NDUFS6) and (NDUFA3) and (NDUFC2) and (NDUFS7) and (NDUFA1) and (NDUFS8) and (NDUFB6) and (NDUFC1) and (NDUFV3) and (NDUFA10) and (NDUFS5) and (MT-ND3) and (NDUFB10) and (NDUFS3) and (TUSC3) and (MT-ND6) and (MT-ND4L) and (NDUFB1) and (NDUFA7) and (NDUFV1) and (NDUFA5) and (MT-ND4) and (COXFA4) and (NDUFA13) and (NDUFB8) and (NDUFA9) and (NDUFA11) and (NDUFB5) and (NDUFS4) and (NDUFB7) and (MT-ND2) and (NDUFA2) and (NDUFA8) and (NDUFB2) and (MT-ND1) and (NDUFAB1) and (NDUFV2) and (MT-ND5) or (NDUFB9) and (NDUFS2) and (NDUFS1) and (NDUFA12) and (NDUFA6) and (NDUFB3) and (NDUFB4) and (NDUFS6) and (NDUFA3) and (NDUFC2) and (NDUFA1) and (NDUFS7) and (NDUFS8) and (TUSC3) and (NDUFC1) and (NDUFV3) and (NDUFA10) and (NDUFS5) and (NDUFB10) and (MT-ND3) and (NDUFS3) and (MT-ND6) and (NDUFB6) and (MT-ND4L) and (NDUFB1) and (NDUFA7) and (NDUFA5) and (NDUFV1) and (MT-ND4) and (COXFA4) and (NDUFA13) and (NDUFB8) and (NDUFA9) and (NDUFA11) and (NDUFB5) and (NDUFS4) and (MT-ND2) and (NDUFB7) and (NDUFA2) and (NDUFA8) and (NDUFB2) and (NDUFAB1) and (MT-ND1) and (MT-ND5) and (NDUFV2) or (NDUFB9) and (NDUFS2) and (NDUFS1) and (NDUFA6) and (NDUFA12) and (NDUFB3) and (NDUFB4) and (NDUFS6) and (NDUFC2) and (NDUFA3) and (NDUFS7) and (NDUFA1) and (NDUFS8) and (TUSC3) and (NDUFB6) and (NDUFC1) and (NDUFA10) and (NDUFS5) and (NDUFB10) and (MT-ND3) and (NDUFS3) and (MT-ND6) and (MT-ND4L) and (NDUFB1) and (NDUFA7) and (NDUFA5) and (NDUFV1) and (MT-ND4) and (COXFA4) and (NDUFA13) and (NDUFB8) and (NDUFA9) and (NDUFB5) and (NDUFA11) and (NDUFS4) and (MT-ND2) and (NDUFB7) and (NDUFA2) and (NDUFA8) and (NDUFB2) and (NDUFAB1) and (NDUFV3) and (MT-ND1) and (MT-ND5) and (NDUFV2) or (NDUFB9) and (NDUFS2) and (NDUFS1) and (NDUFA6) and (NDUFA12) and (NDUFB3) and (NDUFB4) and (NDUFS6) and (NDUFC2) and (NDUFA3) and (NDUFS7) and (NDUFA1) and (NDUFS8) and (NDUFC1) and (NDUFA10) and (NDUFS5) and (MT-ND3) and (NDUFB10) and (NDUFS3) and (TUSC3) and (MT-ND6) and (NDUFB6) and (MT-ND4L) and (NDUFB1) and (NDUFA7) and (NDUFV1) and (NDUFA5) and (MT-ND4) and (COXFA4) and (NDUFA13) and (NDUFB8) and (NDUFA9) and (NDUFB5) and (NDUFA11) and (NDUFS4) and (NDUFB7) and (MT-ND2) and (NDUFA2) and (NDUFA8) and (NDUFB2) and (NDUFAB1) and (MT-ND1) and (NDUFV3) and (MT-ND5) and (NDUFV2) or (NDUFB9) and (NDUFS2) and (NDUFS1) and (NDUFA6) and (NDUFA12) and (NDUFB3) and (NDUFB4) and (NDUFS6) and (NDUFC2) and (NDUFA3) and (NDUFA1) and (NDUFS7) and (NDUFS8) and (TUSC3) and (NDUFB6) and (NDUFC1) and (NDUFV3) and (NDUFA10) and (NDUFS5) and (NDUFB10) and (MT-ND3) and (NDUFS3) and (MT-ND6) and (MT-ND4L) and (NDUFB1) and (NDUFA7) and (NDUFA5) and (NDUFV1) and (MT-ND4) and (COXFA4) and (NDUFA13) and (NDUFB8) and (NDUFA9) and (NDUFB5) and (NDUFA11) and (NDUFS4) and (NDUFB7) and (MT-ND2) and (NDUFA2) and (NDUFA8) and (NDUFB2) and (NDUFAB1) and (MT-ND1) and (MT-ND5) and (NDUFV2) | -
PPA: inorganic diphosphatase | H2O + Diphosphate -> H+ + 2 Phosphate | cytosol | 3.6.1.1 | PPA1 | -
PPAm: inorganic diphosphatase | H2O + Diphosphate -> H+ + 2 Phosphate | mitochondrion | 3.6.1.1 | (PPA2) or (PPA2) or (PPA2) or (PPA2) | -
CYOOm3: cytochrome c oxidase, mitochondrial Complex IV | 4 Ferrocytochrome C [mitochondrion] + 7.92 H+ [mitochondrion] + O2 [mitochondrion] -> 4 Ferricytochrome c [mitochondrion] + 1.96 H2O [mitochondrion] + 4 H+ [cytosol] + 0.02 Superoxide anion [mitochondrion] | several | 1.9.3.1 | (COX8A) and (COX5B) and (COX7A2) and (COX4I1) and (COX7A2L) and (COX8C) and (MT-CO1) and (COX7C) and (COX7B) and (COX6A2) and (MT-CO2) and (COX5A) and (COX6C) and (COX6B2) and (MT-CO3) and (COX7B2) and (COX7A1) and (COX6B1) and (COX6A1) and (COX4I2) | -